Valine, leucine, and isoleucine metabolism in Campylobacter jejuni jejuni ICDCCJ07004
Subsystem of AGORA2 Campylobacter jejuni jejuni ICDCCJ07004, a genome-scale metabolic model of Campylobacter jejuni jejuni ICDCCJ07004, version 2.01. It holds 22 reactions and 12 genes.

reaction | equation | compartment | EC | gene rule | PMID
dihydroxy-acid dehydratase (2,3-dihydroxy-3-methylbutanoate) | (R)-2,3-Dihydroxy-3-methylbutanoate => 3-methyl-2-oxobutanoate + H2O | cytosol | 4.2.1.9 | 1295400.3.1318.peg | -
3-methyl-2-oxobutanoate synthase | 3-Carboxy-3-hydroxy-4-methylpentanoate + CoA + H+ <=> 3-methyl-2-oxobutanoate + Acetyl-CoA + H2O | cytosol | 2.3.3.13, 4.1.3.12 | 1295400.3.477.peg | -
Valine Transaminase | 2-Oxoglutarate + L-valine <=> 3-methyl-2-oxobutanoate + L-glutamate | cytosol | 2.6.1.42, 2.6.1.6 | 1295400.3.1145_18.peg | -
Isoleucine Transaminase | 2-Oxoglutarate + L-isoleucine <=> 3-methyl-2-oxopentanoate + L-glutamate | cytosol | 2.6.1.42 | 1295400.3.1145_18.peg | -
2-oxoisovalerate dehydrogenase (acylating; 3-methyl-2-oxopentanoate) | 3-methyl-2-oxopentanoate + CoA + NAD+ => 2-methylbutanoyl-CoA(4-) + CO2 + NADH | cytosol | 1.2.1.25 | - | -
Leucine Transaminase | 2-Oxoglutarate + L-leucine <=> 4-methyl-2-oxopentanoate + L-glutamate | cytosol | 2.6.1.42, 2.6.1.6, 2.6.1.67 | 1295400.3.1145_18.peg | -
2-oxoisovalerate dehydrogenase (acylating; 4-methyl-2-oxopentaoate) | 4-methyl-2-oxopentanoate + CoA + NAD+ <=> CO2 + Isovaleryl-CoA + NADH | cytosol | 1.2.1.25 | - | -
(2R,3S)-3-methylmalate:NAD+ oxidoreductase | D-erythro-3-Methylmalate + NAD+ => 2-Oxobutanoate + CO2 + NADH | cytosol | - | 1295400.3.476.peg | -
(S)-2-Aceto-2-hydroxybutanoate pyruvate-lyase (carboxylating) | 2-Oxobutanoate + Hydroxy ethyl Thiamin diphosphate <=> (S)-2-Aceto-2-hydroxybutanoate + Thiamine diphosphate | cytosol | 2.2.1.6 | 1295400.3.505_6.peg or 1295400.3.506_7.peg | -
(S)-2-Aceto-2-hydroxybutanoate isomerase | (S)-2-Aceto-2-hydroxybutanoate <=> (R)-3-Hydroxy-3-methyl-2-oxopentanoate | cytosol | 1.1.1.86, 5.4.99.3 | 6666666.58937.peg.683 | -
(R)-2,3-Dihydroxy-3-methylpentanoate:NADP+ oxidoreductase | (R)-2,3-Dihydroxy-3-methylpentanoate + NADP+ <=> (R)-3-Hydroxy-3-methyl-2-oxopentanoate + H+ + NADPH | cytosol | 1.1.1.86 | 6666666.58937.peg.683 | -
ketol-acid reductoisomerase (2-Acetolactate) | (S)-2-Aceto-2-hydroxybutanoate + H+ + NADPH <=> (R)-2,3-Dihydroxy-3-methylpentanoate + NADP+ | cytosol | 1.1.1.86 | 1295400.3.561.peg | -
Dihydroxy-acid dehydratase (2,3-dihydroxy-3-methylpentanoate) | (R)-2,3-Dihydroxy-3-methylpentanoate => 3-methyl-2-oxopentanoate + H2O | cytosol | 4.2.1.9 | 1295400.3.1318.peg | -
pyruvatethiamin diphosphate acetaldehydetransferase | H+ + Pyruvate + Thiamine diphosphate => CO2 + Hydroxy ethyl Thiamin diphosphate | cytosol | 2.2.1.6 | 6666666.58937.peg.624 and 6666666.58937.peg.625 | -
2-Acetolactate pyruvate-lyase (carboxylating) | (S)-2-Acetolactate + Thiamine diphosphate <=> Hydroxy ethyl Thiamin diphosphate + Pyruvate | cytosol | 2.2.1.6 | 1295400.3.505_6.peg or 1295400.3.506_7.peg | -
3-isopropylmalate dehydrogenase (EC 1.1.1.85) | 3-Carboxy-2-hydroxy-4-methylpentanoate + NAD+ <=> 3-Carboxy-4-methyl-2-oxopentanoate + H+ + NADH | cytosol | 1.1.1.85 | 1295400.3.476.peg | -
2-Oxo-4-methyl-3-carboxypentanoate decarboxylation | 3-Carboxy-4-methyl-2-oxopentanoate + H+ => 4-methyl-2-oxopentanoate + CO2 | cytosol | 1.1.1.85 | - | -
3-isopropylmalate dehydratase | 3-Carboxy-2-hydroxy-4-methylpentanoate <=> 2-Isopropylmaleate + H2O | cytosol | 4.2.1.33 | 1295400.3.474_16.peg or 1295400.3.475_15.peg | -
2-isopropylmalate hydratase | 2-Isopropylmaleate + H2O <=> 3-Carboxy-3-hydroxy-4-methylpentanoate | cytosol | 4.2.1.33 | 1295400.3.474_16.peg or 1295400.3.475_15.peg | -
ketol-acid reductoisomerase (2,3-dihydroxy-3-methylbutanoate) | (R)-2,3-Dihydroxy-3-methylbutanoate + NADP+ <=> (S)-2-Acetolactate + H+ + NADPH | cytosol | 1.1.1.86 | 1295400.3.561.peg | -
(S)-2-Acetolactate isomerase | (S)-2-Acetolactate <=> 2-Oxo-3-hydroxyisovalerate | cytosol | 5.4.99.3, 1.1.1.86 | 1295400.3.561.peg | -
ketol-acid reductoisomerase (2,3-dihydroxy-3-methylbutanoate) | (R)-2,3-Dihydroxy-3-methylbutanoate + NADP+ <=> 2-Oxo-3-hydroxyisovalerate + H+ + NADPH | cytosol | 1.1.1.86 | 1295400.3.561.peg | -

Genes: 6666666.58937.peg.683, 1295400.3.477.peg, 1295400.3.505_6.peg, 1295400.3.506_7.peg, 6666666.58937.peg.624, 6666666.58937.peg.625, 1295400.3.561.peg, 1295400.3.1318.peg, 1295400.3.1145_18.peg, 1295400.3.476.peg, 1295400.3.474_16.peg, 1295400.3.475_15.peg